SRR9219980.asm1 (Gibbons-Lab/2021_microbiome_course_data): Pentose and glucuronate interconversions
Organism: an organism or community that the file does not name
3 reactions and 4 genes.
The model file names no subsystems; reactions are grouped by the subsystem or pathway that their identifiers have in BiGG, VMH, KEGG or MetaCyc, so a group may be only a fragment of its pathway.

1. Alpha-N-arabinofuranosidase (ABFA)
   Alpha-L-Arabinan (3 subunits) + 2 H2O → 3 L-Arabinose  (extracellular space)
   Genes: k141_240_25

2. Arabinose reductase (ARABR), EC 1.1.1.2, 1.1.1.21
   L-Arabinose + H+ + Nicotinamide adenine dinucleotide phosphate - reduced → L Arabinitol + Nicotinamide adenine dinucleotide phosphate  (cytosol)
   Genes: k141_110_36 or k141_208_8

3. D-ribulokinase (D-ribulose) (RBK_Dr), EC 2.7.1.16, 2.7.1.47
   ATP + D-Ribulose → ADP + H+ + D-Ribulose 5-phosphate  (cytosol)
   Genes: k141_86_138

Genes: k141_240_25, k141_110_36, k141_208_8, k141_86_138